Membrane Lipid Metabolism in an organism or community that the file does not name
Subsystem of model (aimeepotter/Gc_GENRE_2022), a genome-scale metabolic model of an organism or community that the file does not name. It holds 5 reactions and 9 genes.
The model file names no subsystems; reactions are grouped by the subsystem or pathway that their identifiers have in BiGG, VMH, KEGG or MetaCyc, so a group may be only a fragment of its pathway.

1. Acetyl-CoA carboxylase (ACCOAC), EC 6.4.1.2
   Acetyl-CoA + ATP + Bicarbonate -> ADP + H + Malonyl-CoA + Phosphate  (cytosol)
   Genes: (NGO0821 or NGO0821) and NGO0044 and NGO0249 and NGO0045 and NGO2001
   Rhea 11308, 11309; KEGG R00742; MetaNetX MNXR95219

2. Malonyl-CoA-ACP transacylase (MCOATA), EC 2.3.1.-, 2.3.1.0, 2.3.1.39, 2.3.1.85, 2.3.1.86
   acyl-carrier-protein + Malonyl-CoA -> Coenzyme-A + Malonyl-acyl-carrier-protein  (cytosol)
   Genes: NGO2166 and NGO1762
   KEGG R01626; MetaNetX MNXR101421

3. Beta-ketoacyl-ACP synthase (KAS14), EC 2.3.1.-, 2.3.1.179, 2.3.1.180, 2.3.1.41, 2.3.1.85, 2.3.1.86
   Acetyl-ACP + H + Malonyl-acyl-carrier-protein -> acyl-carrier-protein + Acetoacetyl-ACP + CO2  (cytosol)
   Genes: NGO1763
   KEGG R04355; MetaNetX MNXR100912

4. Acetyl-CoA ACP transacylase (ACOATA), EC 2.3.1.-, 2.3.1.179, 2.3.1.180, 2.3.1.38, 2.3.1.41, 2.3.1.85, 2.3.1.86
   acyl-carrier-protein + Acetyl-CoA -> Acetyl-ACP + Coenzyme-A  (cytosol)
   Genes: NGO2168 and NGO1762
   KEGG R01624; MetaNetX MNXR95376

5. Beta-ketoacyl-ACP synthase (2) (KAS15), EC 2.3.1.180
   Acetyl-CoA + H + Malonyl-acyl-carrier-protein -> Acetoacetyl-ACP + CO2 + Coenzyme-A  (cytosol)
   Genes: NGO2168
   KEGG R10707; MetaNetX MNXR100913

Genes: NGO0821, NGO0044, NGO0249, NGO0045, NGO2001, NGO2168, NGO1762, NGO1763, NGO2166